Pathway: Microbial metabolism in diverse environments - Campylobacter coli 15-537360
KEGG pathway ccq01120
Organism: Campylobacter coli 15-537360 (Prokaryotes > Bacteria > Campylobacterota > Campylobacter)
Derived from the reference map by orthology, which does not show that the pathway is active here.
Class: Pathway map

Pentose phosphate pathway, non-oxidative phase, fructose-6P => ribose-5P (module M00007, complete in this genome):
1. D-Fructose 6-phosphate + D-Glyceraldehyde 3-phosphate <=> D-Erythrose 4-phosphate + D-Xylulose 5-phosphate (R01067, EC 2.2.1.1). Catalysed by transketolase: tkt (N149_0108).
2. D-Erythrose 4-phosphate + D-Fructose 6-phosphate <=> Sedoheptulose 7-phosphate + D-Glyceraldehyde 3-phosphate. Sedoheptulose 7-phosphate + D-Glyceraldehyde 3-phosphate <=> D-Erythrose 4-phosphate + D-Fructose 6-phosphate (R08575, EC 2.2.1.2). Catalysed by transaldolase: N149_0276.
3. Sedoheptulose 7-phosphate + D-Glyceraldehyde 3-phosphate <=> D-Ribose 5-phosphate + D-Xylulose 5-phosphate (R01641, EC 2.2.1.1). Catalysed by transketolase: tkt.
4. D-Xylulose 5-phosphate <=> D-Ribulose 5-phosphate. D-Ribulose 5-phosphate <=> D-Xylulose 5-phosphate (R01529, EC 5.1.3.1). Catalysed by ribulose-phosphate 3-epimerase: rpe (N149_0448).
5. D-Ribulose 5-phosphate <=> D-Ribose 5-phosphate. D-Ribose 5-phosphate <=> D-Ribulose 5-phosphate (R01056, EC 5.3.1.6). Catalysed by ribose 5-phosphate isomerase B: rpiB (N149_0898).

Dissimilatory nitrate reduction, nitrate => ammonia (module M00530, complete in this genome):
1. Nitrate => Nitrite. Nitrite + Acceptor + H2O <=> Nitrate + Reduced acceptor (R00798, EC 1.7.99.-). Catalysed by nitrate reductase (cytochrome): napA (N149_0721); nitrate reductase (cytochrome), electron transfer subunit: N149_0724. Alternatively: 2 Ferrocytochrome + Nitrate <=> 2 Ferricytochrome + Nitrite + H2O (R03071, EC 1.9.6.1). Catalysed by nitrate reductase (cytochrome): napA.
2. Nitrite <=> Ammonia. Ammonia + 2 H2O + 6 Ferricytochrome c <=> Nitrite + 6 Ferrocytochrome c + 6 H+ (R05712, EC 1.7.2.2). Catalysed by nitrite reductase (cytochrome c-552): N149_1321; cytochrome c nitrite reductase small subunit: nrfH (N149_1322).

Phosphate acetyltransferase-acetate kinase pathway, acetyl-CoA => acetate (module M00579, complete in this genome):
1. Acetyl-CoA <=> Acetyl phosphate. Acetyl-CoA + Orthophosphate <=> CoA + Acetyl phosphate (R00230, EC 2.3.1.8). Catalysed by phosphate acetyltransferase: N149_0643.
2. Acetyl phosphate <=> Acetate. ATP + Acetate <=> ADP + Acetyl phosphate (R00315, EC 2.7.2.1). Catalysed by acetate kinase: N149_0644.

Reductive citrate cycle (Arnon-Buchanan cycle) (module M00173, partly present):
1. Acetyl-CoA <=> Pyruvate. 2 Reduced ferredoxin + Acetyl-CoA + CO2 + 2 H+ <=> 2 Oxidized ferredoxin + Pyruvate + CoA (R01196, EC 1.2.7.1, 1.2.7.11). Catalysed by 2-oxoglutarate/2-oxoacid ferredoxin oxidoreductase subunit alpha: N149_0525; 2-oxoglutarate/2-oxoacid ferredoxin oxidoreductase subunit beta: N149_0526; pyruvate-ferredoxin/flavodoxin oxidoreductase: nifJ (N149_1424). Alternatively: Pyruvate + CoA + Oxidized flavodoxin <=> Acetyl-CoA + CO2 + Reduced flavodoxin (R10866, EC 1.2.8.1). Catalysed by pyruvate-ferredoxin/flavodoxin oxidoreductase: nifJ.
2. Pyruvate <=> Phosphoenolpyruvate. Reaction R00199 or R00206. No gene is listed for this step.
3. Phosphoenolpyruvate <=> Oxaloacetate. Reaction R00345. No gene is listed for this step.
Alternative to steps 2-3: Pyruvate <=> Oxaloacetate. ATP + Pyruvate + HCO3- <=> ADP + Orthophosphate + Oxaloacetate (R00344, EC 6.4.1.1). Catalysed by pyruvate carboxylase subunit A: N149_0972; pyruvate carboxylase subunit B: N149_0906.
4. Oxaloacetate <=> (S)-Malate. (S)-Malate + NAD+ <=> Oxaloacetate + NADH + H+ (R00342, EC 1.1.1.37). Catalysed by malate dehydrogenase: N149_0521.
5. (S)-Malate <=> Fumarate. (S)-Malate <=> Fumarate + H2O (R01082, EC 4.2.1.2). Catalysed by fumarate hydratase, class II: fumC (N149_1329).
6. Fumarate <=> Succinate. Quinone + Succinate <=> Hydroquinone + Fumarate (R02164, EC 1.3.5.1). Catalysed by succinate dehydrogenase flavoprotein subunit: N149_0406; succinate dehydrogenase iron-sulfur subunit: N149_0407; succinate dehydrogenase subunit C: N149_0405.
7. Succinate <=> Succinyl-CoA. ATP + Succinate + CoA <=> ADP + Orthophosphate + Succinyl-CoA (R00405, EC 6.2.1.5). Catalysed by succinyl-CoA synthetase alpha subunit: sucD (N149_0523); succinyl-CoA synthetase beta subunit: sucC (N149_0522).
8. Succinyl-CoA <=> 2-Oxoglutarate. 2 Reduced ferredoxin + Succinyl-CoA + CO2 + 2 H+ <=> 2 Oxidized ferredoxin + 2-Oxoglutarate + CoA (R01197, EC 1.2.7.11, 1.2.7.3). Catalysed by 2-oxoglutarate/2-oxoacid ferredoxin oxidoreductase subunit alpha: N149_0525; 2-oxoglutarate/2-oxoacid ferredoxin oxidoreductase subunit beta: N149_0526; 2-oxoglutarate ferredoxin oxidoreductase subunit delta: N149_0524; 2-oxoglutarate ferredoxin oxidoreductase subunit gamma: oorC (N149_0527).
9. 2-Oxoglutarate <=> Isocitrate. Isocitrate + NADP+ <=> 2-Oxoglutarate + CO2 + NADPH + H+ (R00267, EC 1.1.1.42). Catalysed by isocitrate dehydrogenase: N149_0520.
10. Isocitrate <=> cis-Aconitate. Isocitrate <=> cis-Aconitate + H2O (R01900, EC 4.2.1.3). Catalysed by aconitate hydratase 2 / 2-methylisocitrate dehydratase: N149_0775.
11. cis-Aconitate <=> Citrate. Citrate <=> cis-Aconitate + H2O (R01325, EC 4.2.1.3). Catalysed by aconitate hydratase 2 / 2-methylisocitrate dehydratase: N149_0775.
12. Citrate <=> (3S)-Citryl-CoA. Reaction R01322. No gene is listed for this step.
13. (3S)-Citryl-CoA <=> Oxaloacetate + Acetyl-CoA. Reaction R00354. No gene is listed for this step.

Reductive pentose phosphate cycle (Calvin cycle) (module M00165, partly present):
1. CO2 + D-Ribulose 1,5-bisphosphate <=> 3-Phospho-D-glycerate. Reaction R00024. No gene is listed for this step.
2. 3-Phospho-D-glycerate <=> 3-Phospho-D-glyceroyl phosphate. ATP + 3-Phospho-D-glycerate <=> ADP + 3-Phospho-D-glyceroyl phosphate (R01512, EC 2.7.2.3). Catalysed by phosphoglycerate kinase: pgk (N149_1363).
3. 3-Phospho-D-glyceroyl phosphate <=> D-Glyceraldehyde 3-phosphate. D-Glyceraldehyde 3-phosphate + Orthophosphate + NAD+ <=> 3-Phospho-D-glyceroyl phosphate + NADH + H+ (R01061, EC 1.2.1.12). Catalysed by glyceraldehyde 3-phosphate dehydrogenase (phosphorylating): gap (N149_1364).
4. D-Glyceraldehyde 3-phosphate <=> Glycerone phosphate (R01015, EC 5.3.1.1). Catalysed by triosephosphate isomerase (TIM): N149_1362.
5. D-Glyceraldehyde 3-phosphate + Glycerone phosphate <=> D-Fructose 1,6-bisphosphate. D-Fructose 1,6-bisphosphate <=> Glycerone phosphate + D-Glyceraldehyde 3-phosphate (R01068, EC 4.1.2.13). Catalysed by fructose-bisphosphate aldolase, class II: fbaA (N149_1216).
6. D-Fructose 1,6-bisphosphate <=> D-Fructose 6-phosphate. D-Fructose 1,6-bisphosphate + H2O <=> D-Fructose 6-phosphate + Orthophosphate (R00762, EC 3.1.3.11). Catalysed by fructose-1,6-bisphosphatase I: N149_0780.
7. D-Fructose 6-phosphate + D-Glyceraldehyde 3-phosphate <=> D-Erythrose 4-phosphate + D-Xylulose 5-phosphate. Reaction R01067 (tkt), as in step 1 of module M00007.
8. D-Erythrose 4-phosphate + Glycerone phosphate <=> Sedoheptulose 1,7-bisphosphate. Sedoheptulose 1,7-bisphosphate <=> Glycerone phosphate + D-Erythrose 4-phosphate (R01829, EC 4.1.2.13). Catalysed by fructose-bisphosphate aldolase, class II: fbaA.
9. From the product of step 7: D-Erythrose 4-phosphate + D-Fructose 6-phosphate <=> Sedoheptulose 7-phosphate + D-Glyceraldehyde 3-phosphate. Reaction R08575 (N149_0276), as in step 2 of module M00007.
10. From the product of step 8: Sedoheptulose 1,7-bisphosphate <=> Sedoheptulose 7-phosphate. Reaction R01845. No gene is listed for this step.
11. Sedoheptulose 7-phosphate + D-Glyceraldehyde 3-phosphate <=> D-Ribose 5-phosphate + D-Xylulose 5-phosphate. Reaction R01641 (tkt), as in step 3 of module M00007.
12. D-Ribose 5-phosphate <=> D-Ribulose 5-phosphate. Reaction R01056 (rpiB), as in step 5 of module M00007.
13. From the product of step 11: D-Xylulose 5-phosphate <=> D-Ribulose 5-phosphate. Reaction R01529 (rpe), as in step 4 of module M00007.
14. D-Ribulose 5-phosphate <=> D-Ribulose 1,5-bisphosphate. Reaction R01523. No gene is listed for this step.

Pentose phosphate pathway (Pentose phosphate cycle) (module M00004, partly present):
1. beta-D-Glucose 6-phosphate <=> D-Glucono-1,5-lactone 6-phosphate. Reaction R02736 or R10907. No gene is listed for this step.
2. D-Glucono-1,5-lactone 6-phosphate <=> 6-Phospho-D-gluconate. Reaction R02035. No gene is listed for this step.
3. 6-Phospho-D-gluconate <=> D-Ribulose 5-phosphate. Reaction R01528 or R10221. No gene is listed for this step.
4. D-Ribulose 5-phosphate <=> D-Xylulose 5-phosphate. Reaction R01529 (rpe), as in step 4 of module M00007.
5. From the product of step 3: D-Ribulose 5-phosphate <=> D-Ribose 5-phosphate. Reaction R01056 (rpiB), as in step 5 of module M00007.
6. D-Ribose 5-phosphate + D-Xylulose 5-phosphate <=> Sedoheptulose 7-phosphate + D-Glyceraldehyde 3-phosphate. Reaction R01641 (tkt), as in step 3 of module M00007.
7. Sedoheptulose 7-phosphate + D-Glyceraldehyde 3-phosphate <=> D-Erythrose 4-phosphate + D-Fructose 6-phosphate. Reaction R08575 (N149_0276), as in step 2 of module M00007.
8. D-Erythrose 4-phosphate + D-Xylulose 5-phosphate <=> D-Fructose 6-phosphate + D-Glyceraldehyde 3-phosphate. Reaction R01067 (tkt), as in step 1 of module M00007.
9. D-Fructose 6-phosphate <=> alpha-D-Glucose 6-phosphate. alpha-D-Glucose 6-phosphate <=> D-Fructose 6-phosphate (R13199, EC 5.3.1.9). Catalysed by glucose-6-phosphate isomerase: N149_1479.
10. alpha-D-Glucose 6-phosphate <=> beta-D-Glucose 6-phosphate (R02739, EC 5.3.1.9). Catalysed by glucose-6-phosphate isomerase: N149_1479.

Methylcitrate cycle (module M00982, partly present):
1. Oxaloacetate + Propanoyl-CoA <=> 2-Methylcitrate. 2-Methylcitrate + CoA <=> Propanoyl-CoA + Oxaloacetate + H2O (R00931, EC 2.3.3.5). Catalysed by 2-methylcitrate synthase: N149_0270.
2. 2-Methylcitrate <=> 2-Methyl-trans-aconitate. Reaction R11263. No gene is listed for this step.
3. 2-Methyl-trans-aconitate <=> (Z)-But-2-ene-1,2,3-tricarboxylate. Reaction R11264. No gene is listed for this step.
Alternative to steps 2-3: 2-Methylcitrate <=> (Z)-But-2-ene-1,2,3-tricarboxylate. 2-Methylcitrate <=> (Z)-But-2-ene-1,2,3-tricarboxylate + H2O (R04424, EC 4.2.1.79). Catalysed by 2-methylcitrate dehydratase: prpD (N149_0271).
4. (Z)-But-2-ene-1,2,3-tricarboxylate <=> (2S,3R)-3-Hydroxybutane-1,2,3-tricarboxylate. (2S,3R)-3-Hydroxybutane-1,2,3-tricarboxylate <=> (Z)-But-2-ene-1,2,3-tricarboxylate + H2O (R04425, EC 4.2.1.99). Catalysed by aconitate hydratase 2 / 2-methylisocitrate dehydratase: N149_0775.
5. (2S,3R)-3-Hydroxybutane-1,2,3-tricarboxylate <=> Succinate. (2S,3R)-3-Hydroxybutane-1,2,3-tricarboxylate <=> Pyruvate + Succinate (R00409, EC 4.1.3.30). Catalysed by methylisocitrate lyase: prpB (N149_0269).
6. Succinate <=> Fumarate. Reaction R02164 (N149_0406, N149_0407, N149_0405), as in step 6 of module M00173.
7. Fumarate <=> (S)-Malate. Reaction R01082 (fumC), as in step 5 of module M00173.
8. (S)-Malate <=> Oxaloacetate. Reaction R00342 (N149_0521), as in step 4 of module M00173. Alternatively: (S)-Malate + Quinone <=> Oxaloacetate + Hydroquinone (R00361, EC 1.1.5.4). Catalysed by malate dehydrogenase (quinone): N149_0390.

Further reactions:
Acetyl-CoA <=> Malonyl-CoA. ATP + Acetyl-CoA + HCO3- <=> ADP + Orthophosphate + Malonyl-CoA (R00742, EC 6.4.1.2). Catalysed by acetyl-CoA carboxylase, biotin carboxylase subunit: N149_1251; acetyl-CoA carboxylase carboxyl transferase subunit alpha: accA (N149_0438); acetyl-CoA carboxylase carboxyl transferase subunit beta: N149_1583; acetyl-CoA carboxylase biotin carboxyl carrier protein: accB (N149_1252).
2-Hydroxymuconate <=> gamma-Oxalocrotonate (R03966, EC 5.3.2.6). Catalysed by 4-oxalocrotonate tautomerase: N149_0259, N149_1209.
2-Hydroxy-5-methyl-cis,cis-muconate <=> 2-Oxo-5-methyl-cis-muconate (R05389, EC 5.3.2.6). Catalysed by 4-oxalocrotonate tautomerase: N149_0259, N149_1209.
Oxaloacetate + Acetyl-CoA <=> Citrate. Citrate + CoA <=> Acetyl-CoA + H2O + Oxaloacetate (R00351, EC 2.3.3.1, 2.3.3.5). Catalysed by citrate synthase: N149_1634; 2-methylcitrate synthase: N149_0270.
Isocitrate <=> Oxalosuccinate. Isocitrate + NADP+ <=> Oxalosuccinate + NADPH + H+ (R01899, EC 1.1.1.42). Catalysed by isocitrate dehydrogenase: N149_0520.
Oxalosuccinate <=> 2-Oxoglutarate. Oxalosuccinate <=> 2-Oxoglutarate + CO2 (R00268, EC 1.1.1.42). Catalysed by isocitrate dehydrogenase: N149_0520.
2-Oxoglutarate <=> L-Glutamate. L-Glutamate + NADP+ + H2O <=> 2-Oxoglutarate + Ammonia + NADPH + H+ (R00248, EC 1.4.1.13). Catalysed by glutamate synthase (NADPH) large chain: gltB (N149_0011); glutamate synthase (NADPH) small chain: gltD (N149_0012).
L-Lysine <=> D-Lysine (R00460, EC 5.1.1.10). Catalysed by amino-acid racemase: N149_0079.
Glycine <=> L-Serine. 5,10-Methylenetetrahydrofolate + Glycine + H2O <=> Tetrahydrofolate + L-Serine (R00945, EC 2.1.2.1). Catalysed by glycine hydroxymethyltransferase: N149_0399.
2-Phospho-D-glycerate <=> Phosphoenolpyruvate. 2-Phospho-D-glycerate <=> Phosphoenolpyruvate + H2O (R00658, EC 4.2.1.11). Catalysed by enolase 1/2/3: N149_1626.
Acetate <=> Acetyl-CoA. ATP + Acetate + CoA <=> AMP + Diphosphate + Acetyl-CoA (R00235, EC 6.2.1.1). Catalysed by acetyl-CoA synthetase: acs (N149_1481).
10-Formyltetrahydrofolate <=> 5,10-Methenyltetrahydrofolate. 5,10-Methenyltetrahydrofolate + H2O <=> 10-Formyltetrahydrofolate + H+ (R01655, EC 3.5.4.9). Catalysed by methylenetetrahydrofolate dehydrogenase (NADP+) / methenyltetrahydrofolate cyclohydrolase: folD (N149_0794).
5,10-Methenyltetrahydrofolate <=> 5,10-Methylenetetrahydrofolate. 5,10-Methylenetetrahydrofolate + NADP+ <=> 5,10-Methenyltetrahydrofolate + NADPH (R01220, EC 1.5.1.5). Catalysed by methylenetetrahydrofolate dehydrogenase (NADP+) / methenyltetrahydrofolate cyclohydrolase: folD.
5,10-Methylenetetrahydrofolate <=> 5-Methyltetrahydrofolate. 5-Methyltetrahydrofolate + NAD+ <=> 5,10-Methylenetetrahydrofolate + NADH + H+ (R07168, EC 1.5.1.54). Catalysed by methylenetetrahydrofolate reductase (NADH): metF (N149_1142).
(2R)-3-Sulfolactate <=> 3-Sulfopyruvate. (2R)-3-Sulfolactate + NAD+ <=> 3-Sulfopyruvate + NADH + H+ (R07136, EC 1.1.1.37). Catalysed by malate dehydrogenase: N149_0521.
L-Aspartate <=> 4-Phospho-L-aspartate. ATP + L-Aspartate <=> ADP + 4-Phospho-L-aspartate (R00480, EC 2.7.2.4). Catalysed by aspartate kinase: N149_1230.
4-Phospho-L-aspartate <=> L-Aspartate 4-semialdehyde. L-Aspartate 4-semialdehyde + Orthophosphate + NADP+ <=> 4-Phospho-L-aspartate + NADPH + H+ (R02291, EC 1.2.1.11). Catalysed by aspartate-semialdehyde dehydrogenase: N149_0958.
Oxaloacetate <=> Phosphoenolpyruvate. ATP + Oxaloacetate <=> ADP + Phosphoenolpyruvate + CO2 (R00341, EC 4.1.1.49). Catalysed by phosphoenolpyruvate carboxykinase (ATP): pckA (N149_0905).
(S)-Malate <=> Pyruvate + CO2. (S)-Malate + NADP+ <=> Pyruvate + CO2 + NADPH + H+ (R00216, EC 1.1.1.40). Catalysed by malate dehydrogenase (oxaloacetate-decarboxylating)(NADP+): N149_1248.
Sulfate <=> Adenylyl sulfate. ATP + Sulfate <=> Diphosphate + Adenylyl sulfate (R00529, EC 2.7.7.4). Catalysed by sulfate adenylyltransferase: N149_0151.
Glycolate <=> Glyoxylate. Glycolate + Oxygen <=> Glyoxylate + Hydrogen peroxide (R00475, EC 1.1.3.15). Catalysed by glycolate dehydrogenase FAD-linked subunit: N149_1156; glycolate dehydrogenase iron-sulfur subunit: N149_0924.
Glycolate <=> Glyoxylate. Glycolate + Acceptor <=> Glyoxylate + Reduced acceptor (R00476, EC 1.1.99.14). Catalysed by glycolate dehydrogenase FAD-linked subunit: N149_1156; glycolate dehydrogenase iron-sulfur subunit: N149_0924.
Pyruvate <=> Phosphoenolpyruvate. ATP + Pyruvate <=> ADP + Phosphoenolpyruvate (R00200, EC 2.7.1.40). Catalysed by pyruvate kinase: pyk (N149_0389).
L-Glutamate <=> L-Glutamine. 2 L-Glutamate + NADP+ <=> L-Glutamine + 2-Oxoglutarate + NADPH + H+ (R00114, EC 1.4.1.13). Catalysed by glutamate synthase (NADPH) large chain: gltB; glutamate synthase (NADPH) small chain: gltD.
L-Glutamate <=> L-Glutamyl-tRNA(Glu). tRNA(Glu) + L-Glutamate + ATP <=> L-Glutamyl-tRNA(Glu) + Diphosphate + AMP (R05578, EC 6.1.1.17). Catalysed by glutamyl-tRNA synthetase: N149_0784, N149_1249.
L-Glutamyl-tRNA(Glu) <=> (S)-4-Amino-5-oxopentanoate. L-Glutamyl-tRNA(Glu) + NADPH + H+ <=> (S)-4-Amino-5-oxopentanoate + tRNA(Glu) + NADP+ (R04109, EC 1.2.1.70). Catalysed by glutamyl-tRNA reductase: N149_0531.
(S)-4-Amino-5-oxopentanoate <=> 5-Aminolevulinate. 5-Aminolevulinate <=> (S)-4-Amino-5-oxopentanoate (R02272, EC 5.4.3.8). Catalysed by glutamate-1-semialdehyde 2,1-aminomutase: hemL (N149_0792).
5-Aminolevulinate <=> Porphobilinogen. 2 5-Aminolevulinate <=> Porphobilinogen + 2 H2O (R00036, EC 4.2.1.24). Catalysed by porphobilinogen synthase: hemB (N149_0928).
Porphobilinogen <=> Hydroxymethylbilane. 4 Porphobilinogen + H2O <=> Hydroxymethylbilane + 4 Ammonia (R00084, EC 2.5.1.61). Catalysed by hydroxymethylbilane synthase: hemC (N149_0534).
Hydroxymethylbilane <=> Uroporphyrinogen III. Hydroxymethylbilane <=> Uroporphyrinogen III + H2O (R03165, EC 4.2.1.75). Catalysed by uroporphyrinogen-III synthase: N149_1021.
3-Phospho-D-glycerate <=> 3-Phosphonooxypyruvate. 3-Phospho-D-glycerate + NAD+ <=> 3-Phosphonooxypyruvate + NADH + H+ (R01513, EC 1.1.1.95). Catalysed by D-3-phosphoglycerate dehydrogenase / 2-oxoglutarate reductase: N149_0866.
D-Ribose 5-phosphate <=> 5-Phospho-alpha-D-ribose 1-diphosphate. ATP + D-Ribose 5-phosphate <=> AMP + 5-Phospho-alpha-D-ribose 1-diphosphate (R01049, EC 2.7.6.1). Catalysed by ribose-phosphate pyrophosphokinase: prs (N149_0891).
L-Serine <=> O-Acetyl-L-serine. L-Serine + Acetyl-CoA <=> O-Acetyl-L-serine + CoA (R00586, EC 2.3.1.30). Catalysed by serine O-acetyltransferase: cysE (N149_0704).
Hydrogen sulfide + O-Acetyl-L-serine <=> Acetate + L-Cysteine. O-Acetyl-L-serine + Hydrogen sulfide <=> L-Cysteine + Acetate (R00897, EC 2.5.1.47). Catalysed by cysteine synthase: cysK (N149_0886).
L-Serine <=> 5,10-Methylenetetrahydromethanopterin. L-Serine + 5,6,7,8-Tetrahydromethanopterin <=> 5,10-Methylenetetrahydromethanopterin + Glycine + H2O (R09099, EC 2.1.2.1). Catalysed by glycine hydroxymethyltransferase: N149_0399.
2-Phospho-D-glycerate <=> 3-Phospho-D-glycerate (R01518, EC 5.4.2.12). Catalysed by 2,3-bisphosphoglycerate-independent phosphoglycerate mutase: N149_0432.
alpha-D-Glucose 6-phosphate <=> beta-D-Fructose 6-phosphate (R02740, EC 5.3.1.9). Catalysed by glucose-6-phosphate isomerase: N149_1479.
4-Hydroxybenzoate <=> Phenol. 4-Hydroxybenzoate <=> Phenol + CO2 (R01238, EC 4.1.1.61). Catalysed by flavin prenyltransferase: N149_0709.
Formate <=> CO2. Formate + NAD+ <=> H+ + CO2 + NADH (R00519, EC 1.17.1.9). Catalysed by formate dehydrogenase major subunit: N149_01780, N149_1460; formate dehydrogenase iron-sulfur subunit: N149_1459; formate dehydrogenase subunit gamma: N149_1458.
L-Aspartate 4-semialdehyde <=> (2S,4S)-4-Hydroxy-2,3,4,5-tetrahydrodipicolinate. L-Aspartate 4-semialdehyde + Pyruvate <=> (2S,4S)-4-Hydroxy-2,3,4,5-tetrahydrodipicolinate + H2O (R10147, EC 4.3.3.7). Catalysed by 4-hydroxy-tetrahydrodipicolinate synthase: N149_0748.
5-Hydroxyisourate <=> 5-Hydroxy-2-oxo-4-ureido-2,5-dihydro-1H-imidazole-5-carboxylate. 5-Hydroxyisourate + H2O <=> 5-Hydroxy-2-oxo-4-ureido-2,5-dihydro-1H-imidazole-5-carboxylate (R06601, EC 3.5.2.17). Catalysed by 5-hydroxyisourate hydrolase: uraH (N149_0669).
Ammonia <=> L-Glutamine. ATP + L-Glutamate + Ammonia <=> ADP + Orthophosphate + L-Glutamine (R00253, EC 6.3.1.2). Catalysed by glutamine synthetase: glnA (N149_0653).
3'-Phosphoadenylyl sulfate <=> Adenylyl sulfate. 3'-Phosphoadenylyl sulfate + H2O <=> Adenylyl sulfate + Orthophosphate (R00508, EC 3.1.3.7). Catalysed by 3'(2'), 5'-bisphosphate nucleotidase: N149_1633.
D-Glucose 1-phosphate <=> UDP-glucose. UTP + D-Glucose 1-phosphate <=> Diphosphate + UDP-glucose (R00289, EC 2.7.7.9). Catalysed by UTP--glucose-1-phosphate uridylyltransferase: galU (N149_1480).
O-Phospho-L-serine <=> L-Serine. O-Phospho-L-serine + H2O <=> L-Serine + Orthophosphate (R00582, EC 3.1.3.3). Catalysed by phosphoserine phosphatase: serB (N149_0277).
Ethanol <=> Acetaldehyde. Ethanol + NADP+ <=> Acetaldehyde + NADPH + H+ (R00746, EC 1.1.1.2). Catalysed by alcohol dehydrogenase (NADP+): N149_1495.
D-Fructose 1-phosphate <=> Glycerone phosphate. D-Fructose 1-phosphate <=> Glycerone phosphate + D-Glyceraldehyde (R02568, EC 4.1.2.13). Catalysed by fructose-bisphosphate aldolase, class II: fbaA.
D-Glucose 1-phosphate <=> alpha-D-Glucose 6-phosphate (R00959, EC 5.4.2.2). Catalysed by phosphomannomutase / phosphoglucomutase: N149_1368.
L-Homoserine <=> O-Phospho-L-homoserine. ATP + L-Homoserine <=> ADP + O-Phospho-L-homoserine (R01771, EC 2.7.1.39). Catalysed by homoserine kinase: N149_1576.
O-Phospho-L-homoserine <=> L-Threonine. O-Phospho-L-homoserine + H2O <=> L-Threonine + Orthophosphate (R01466, EC 4.2.3.1). Catalysed by threonine synthase: N149_0754.
L-Homoserine <=> L-Aspartate 4-semialdehyde. L-Homoserine + NAD+ <=> L-Aspartate 4-semialdehyde + NADH + H+ (R01773, EC 1.1.1.3). Catalysed by homoserine dehydrogenase: N149_1560.
L-Homoserine <=> L-Aspartate 4-semialdehyde. L-Homoserine + NADP+ <=> L-Aspartate 4-semialdehyde + NADPH + H+ (R01775, EC 1.1.1.3). Catalysed by homoserine dehydrogenase: N149_1560.
L-Homoserine <=> O-Succinyl-L-homoserine. Succinyl-CoA + L-Homoserine <=> CoA + O-Succinyl-L-homoserine (R01777, EC 2.3.1.46). Catalysed by homoserine O-succinyltransferase/O-acetyltransferase: metA (N149_1683).
(S)-Lactate <=> Pyruvate. (S)-Lactate + NAD+ <=> Pyruvate + NADH + H+ (R00703, EC 1.1.1.27). Catalysed by L-lactate dehydrogenase: N149_1109.
Trimethylamine N-oxide <=> Trimethylamine. Trimethylamine + 2 Ferricytochrome c + H2O <=> Trimethylamine N-oxide + 2 Ferrocytochrome c + 2 H+ (R02560, EC 1.7.2.3). Catalysed by trimethylamine-N-oxide reductase (cytochrome c): N149_0205.
N-Succinyl-LL-2,6-diaminoheptanedioate <=> LL-2,6-Diaminoheptanedioate. N-Succinyl-LL-2,6-diaminoheptanedioate + H2O <=> Succinate + LL-2,6-Diaminoheptanedioate (R02734, EC 3.5.1.18). Catalysed by succinyl-diaminopimelate desuccinylase: dapE (N149_0984).
LL-2,6-Diaminoheptanedioate <=> meso-2,6-Diaminoheptanedioate (R02735, EC 5.1.1.7). Catalysed by diaminopimelate epimerase: N149_1474.
meso-2,6-Diaminoheptanedioate <=> L-Lysine. meso-2,6-Diaminoheptanedioate <=> L-Lysine + CO2 (R00451, EC 4.1.1.20). Catalysed by diaminopimelate decarboxylase: lysA (N149_0310).
D-Allose 6-phosphate <=> D-Allulose 6-phosphate (R09030, EC 5.3.1.6). Catalysed by ribose 5-phosphate isomerase B: rpiB.
O-Phospho-L-serine <=> 3-Phosphonooxypyruvate. O-Phospho-L-serine + 2-Oxoglutarate <=> 3-Phosphonooxypyruvate + L-Glutamate (R04173, EC 2.6.1.52). Catalysed by phosphoserine aminotransferase: serC (N149_0325).
2,3,4,5-Tetrahydrodipicolinate <=> (2S,4S)-4-Hydroxy-2,3,4,5-tetrahydrodipicolinate. 2,3,4,5-Tetrahydrodipicolinate + NAD+ + H2O <=> (2S,4S)-4-Hydroxy-2,3,4,5-tetrahydrodipicolinate + NADH + H+ (R04198, EC 1.17.1.8). Catalysed by 4-hydroxy-tetrahydrodipicolinate reductase: N149_0209.
2,3,4,5-Tetrahydrodipicolinate <=> (2S,4S)-4-Hydroxy-2,3,4,5-tetrahydrodipicolinate. 2,3,4,5-Tetrahydrodipicolinate + NADP+ + H2O <=> (2S,4S)-4-Hydroxy-2,3,4,5-tetrahydrodipicolinate + NADPH + H+ (R04199, EC 1.17.1.8). Catalysed by 4-hydroxy-tetrahydrodipicolinate reductase: N149_0209.
2,3,4,5-Tetrahydrodipicolinate <=> N-Succinyl-2-L-amino-6-oxoheptanedioate. Succinyl-CoA + 2,3,4,5-Tetrahydrodipicolinate + H2O <=> CoA + N-Succinyl-2-L-amino-6-oxoheptanedioate (R04365, EC 2.3.1.117). Catalysed by 2,3,4,5-tetrahydropyridine-2,6-dicarboxylate N-succinyltransferase: N149_0155.
N-Succinyl-LL-2,6-diaminoheptanedioate <=> N-Succinyl-2-L-amino-6-oxoheptanedioate. N-Succinyl-LL-2,6-diaminoheptanedioate + 2-Oxoglutarate <=> N-Succinyl-2-L-amino-6-oxoheptanedioate + L-Glutamate (R04475, EC 2.6.1.17). Catalysed by acetylornithine/N-succinyldiaminopimelate aminotransferase: N149_0223.
Phenylacetonitrile <=> Phenylacetic acid. Phenylacetonitrile + 2 H2O <=> Phenylacetic acid + Ammonia (R07855, EC 3.5.5.1). Catalysed by nitrilase: N149_0994.
Benzonitrile <=> Benzoate. Benzonitrile + 2 H2O <=> Benzoate + Ammonia (R05591, EC 3.5.5.1). Catalysed by nitrilase: N149_0994.

Modules complete in this genome:
Pentose phosphate pathway, non-oxidative phase, fructose-6P => ribose-5P (M00007)
Dissimilatory nitrate reduction, nitrate => ammonia (M00530)
Phosphate acetyltransferase-acetate kinase pathway, acetyl-CoA => acetate (M00579)
